Pathway: Inositol phosphate metabolism - Escherichia coli O104:H4 2011C-3493 (EAEC)
KEGG pathway esl00562
Organism: Escherichia coli O104:H4 2011C-3493 (EAEC) (Prokaryotes > Bacteria > Enterobacteria > Escherichia)
The steps and any description are KEGG's general ones. This genome's genes are matched to them by orthology.
Class: Metabolism > Carbohydrate metabolism

## Reactions
1D-myo-Inositol 3-phosphate => myo-Inositol. 1D-myo-Inositol 3-phosphate + H2O <=> myo-Inositol + Orthophosphate (R01187, EC 3.1.3.25). Catalysed by myo-inositol-1(or 4)-monophosphatase: O3K_06750.
Inositol 1-phosphate => myo-Inositol. Inositol 1-phosphate + H2O <=> myo-Inositol + Orthophosphate (R01185, EC 3.1.3.25). Catalysed by myo-inositol-1(or 4)-monophosphatase: O3K_06750.
Glycerone phosphate => D-Glyceraldehyde 3-phosphate. D-Glyceraldehyde 3-phosphate <=> Glycerone phosphate (R01015, EC 5.3.1.1). Catalysed by triosephosphate isomerase (TIM): tpiA (O3K_24270).
myo-Inositol 4-phosphate => myo-Inositol. myo-Inositol 4-phosphate + H2O <=> myo-Inositol + Orthophosphate (R01186, EC 3.1.3.25). Catalysed by myo-inositol-1(or 4)-monophosphatase: O3K_06750.
Phytic acid => Inositol 1,2,3,5,6-pentakisphosphate. Phytic acid + H2O <=> Inositol 1,2,3,5,6-pentakisphosphate + Orthophosphate (R03372, EC 3.1.3.26). Catalysed by 4-phytase / acid phosphatase: O3K_16440.

## Compounds on the reference map, across all species
Acetyl-CoA; D-Glucose 6-phosphate; Glycerone phosphate; D-Glyceraldehyde 3-phosphate; myo-Inositol; D-Glucuronate; 3-Oxopropanoate; D-Tagaturonate; 1,2-Diacyl-sn-glycerol; 2,4,6/3,5-Pentahydroxycyclohexanone; Inositol 1-phosphate; 1-Phosphatidyl-D-myo-inositol; Phytic acid; 1D-myo-Inositol 1,4-bisphosphate; 1D-myo-Inositol 1,3,4-trisphosphate; D-myo-Inositol 1,4,5-trisphosphate; 1D-myo-Inositol 1,3,4,5-tetrakisphosphate; 1-Phosphatidyl-1D-myo-inositol 4-phosphate; 1D-myo-Inositol 1,3,4,5,6-pentakisphosphate; myo-Inositol 4-phosphate; D-Bornesitol; L-Bornesitol; 1D-myo-Inositol 3-phosphate; D-myo-Inositol 1,3-bisphosphate; D-myo-Inositol 3,4-bisphosphate; 3D-3,5/4-Trihydroxycyclohexane-1,2-dione; 1D-myo-Inositol 1,3,4,6-tetrakisphosphate; 1D-myo-Inositol 3,4,5,6-tetrakisphosphate; 1-Phosphatidyl-1D-myo-inositol 3-phosphate; D-myo-Inositol 1,2,4,5,6-pentakisphosphate; Inositol 1,2,3,5,6-pentakisphosphate; 1-Phosphatidyl-D-myo-inositol 4,5-bisphosphate; Phosphatidylinositol-3,4,5-trisphosphate; scyllo-Inositol; 2-Deoxy-5-keto-D-gluconic acid; 2-Deoxy-5-keto-D-gluconic acid 6-phosphate; 1-Diphosinositol pentakisphosphate; 5-PP-InsP5; 1-Phosphatidyl-1D-myo-inositol 3,4-bisphosphate; 1D-myo-Inositol 1,4,5,6-tetrakisphosphate; 1-Phosphatidyl-1D-myo-inositol 3,5-bisphosphate; 1-Phosphatidyl-1D-myo-inositol 5-phosphate; 5-Deoxy-D-glucuronate; CDP-1L-myo-inositol; Bis(1L-myo-inositol)-3,1'-phosphate 1-phosphate; 1D-chiro-Inositol; 1-Keto-D-chiro-inositol; 1D-myo-Inositol 1,5-bis(diphosphate) 2,3,4,6-tetrakisphosphate; 3-Dehydro-scyllo-inosose; 5-Dehydro-L-gluconate

## Related pathways
Glycolysis / Gluconeogenesis; Citrate cycle (TCA cycle); Pentose and glucuronate interconversions; Glycerophospholipid metabolism
